Lahtvee2016 - Automatically generated model for S. cerevisiae - osmo600_2 (BioModels MODEL1511100016): genome-scale metabolic model of Saccharomyces cerevisiae

The model has 974 reactions, 1256 metabolites and 0 genes. Metabolites by compartment: cytosol 901, boundary 132, extracellular 131, mitochondria 92.

Subsystems (reactions, genes):
- Xchange reactions: 260, 0
- Transport, extracellular: 92, 0
- Salvage pathways: 57, 0
- Fatty acid biosynthesis: 49, 0
- Transport, mitochondrial: 43, 0
- Cytosolic fatty acid synthesis: 40, 0
- Phenylalanine, tyrosine, and tryptophan biosynthesis (aromatic amino acids): 33, 0
- Sterol biosynthesis: 30, 0
- Pyrimidine metabolism: 23, 0
- Sphingoglycolipid metabolism: 20, 0
- Purine metabolism: 19, 0
- Glycine, serine, and threonine metabolism: 18, 0
- Phospholipid biosynthesis: 18, 0
- Glycolysis / Gluconeogenesis: 16, 0
- Oxidative phosphorylation: 15, 0
- Arginine metabolism: 12, 0
- Glutamate metabolism (aminosugars metabolism): 12, 0
- Pantothenate and CoA metabolism: 12, 0
- Branched chain amino acid metabolism (valine, leucine, and isoleucine): 11, 0
- Citrate cycle (TCA cycle): 10, 0
- Glycerol metabolism (glycerolipid metabolism): 10, 0
- Pentose phosphate pathway: 10, 0
- For modelling purposes: 10, 0
- Cysteine metabolism: 9, 0
- Histidine metabolism: 9, 0
- Transport, Extracellular: 9, 0
- Complex Alcohol Metabolism: 8, 0
- Lysine metabolism: 8, 0
- Nucleotide Salvage Pathway: 8, 0
- Pyruvate metabolism: 8, 0
- Proline biosynthesis: 7, 0
- Alanine and aspartate metabolism: 6, 0
- Anaplerotic reactions: 6, 0
- Fructose and mannose metabolism: 5, 0
- Other: 5, 0
- Methionine metabolism: 4, 0
- NAD biosynthesis: 4, 0
- One carbon pool by folate: 4, 0
- Trehalose metabolism: 4, 0
- Fatty acid degradation: 3, 0
- Folate metabolism: 3, 0
- Histidine biosynthesis: 3, 0
- Riboflavin metabolism: 3, 0
- Thiamine (vitamin B1) metabolism: 3, 0
- Citric Acid Cycle: 2, 0
- Galactose metabolism: 2, 0
- Glutathione metabolism: 2, 0
- Glycogen metabolism: 2, 0
- Glycoprotein metabolism: 2, 0
- Metabolism of other sugars: 2, 0
- Nicotinic acid synthesis from TRP: 2, 0
- Phospholipid Metabolism: 2, 0
- Pyridoxine (vitamin B6) metabolism: 2, 0
- Starch and sucrose metabolism: 2, 0
- Transport, Mitochondrial: 2, 0
- Aminosugars metabolism: 1, 0
- Arginine and Proline Metabolism: 1, 0
- Asparagine metabolism: 1, 0
- BI: 1, 0
- Glycerolipid Metabolism: 1, 0
- Methane metabolism: 1, 0
- Methionine Metabolism: 1, 0
- Mitochondrial type II fatty acid synthase: 1, 0
- Other Amino Acid Metabolism: 1, 0
- Purine and Pyrimidine Biosynthesis: 1, 0
- Tyrosine, Tryptophan, and Phenylalanine Metabolism: 1, 0
- Xylose Metabolism: 1, 0
- Pantothenate and CoA biosynthesis: 1, 0

Biomass reaction Biomass production, carbon limited: 0.003587 dAMP + 0.002432 dGMP + 0.051 AMP + 0.051 GMP + 0.003587 dTMP + 59.276 ATP + 0.028 L-tryptophan + 0.023371 alpha,alpha-trehalose + 0.32518 glycine + 0.35734 L-alanine + 0.04288 L-cysteine + 0.25371 L-serine + 0.17152 L-aspartate + 0.17152 L-asparagine + 0.19653 L-threonine + 0.268 L-glutamine + 0.25728 L-valine + 0.050027 L-methionine + 0.12864 L-proline + 0.268 L-glutamate + 0.17152 L-isoleucine + 0.25014 L-leucine + 0.23942 L-lysine + 0.13579 L-arginine + 0.075041 L-histidine + 0.11435 L-phenylalanine + 0.096481 L-tyrosine + 0.067 UMP + 0.002432 dCMP + 0.05 CMP + 0.02 sulfate + 1.1358 1,3-beta-D-glucan + 0.51852 glycogen + 0.82099 mannan + lipids => 59.276 ADP + 59.305 phosphate + biomass

Biomass reaction Model-specific reaction, used to group lipid formation for biomass production (carbon limited): 1.5e-05 zymosterol + 0.000125 ergosta-5,7,22,24(28)-tetraen-3beta-ol + 0.005603 ergosterol + 9.6e-05 episterol + 0.000114 fecosterol + 5.6e-05 4,4-dimethylzymosterol + 3.2e-05 lanosterol + 0.002884 phosphatidylcholines + 0.001531 1-phosphatidyl-1D-myo-inositols + 0.000812 ergosterol-ester + 0.000781 triglycerides + 0.000697 phosphatidylethanolamines + 0.000373 phosphatidylserine + 0.000206 acyl acids + 6.6e-05 inositol-mannose-P-inositol-P-D-ceramide + 0.000351 inositol-mannose-P-inositol-P-P-ceramide => lipids